De Novo Triacylglycerol Biosynthesis TG(22:0/20:4(5Z,8Z,11Z,14Z)/18:3(9Z,12Z,15Z)) (PW135918)

Organism: Mus musculus
Category: Metabolic
Propagated by homology from PW020743

Reactions among these elements
1. Dihydroxyacetone phosphate + NADH => Glycerol 3-phosphate + NAD; catalysed by Glycerol-3-phosphate dehydrogenase [NAD(+)], cytoplasmic (Gpd1)
2. Docosanoyl-CoA + Glycerol 3-phosphate => Coenzyme A + LysoPA(22:0/0:0); catalysed by Glycerol-3-phosphate acyltransferase (Gpam)
3. LysoPA(22:0/0:0) + Arachidonyl-CoA => Coenzyme A + PA(22:0/20:4(5Z,8Z,11Z,14Z)); catalysed by 1-Acyl-sn-glycerol-3-phosphate acyltransferase
4. PA(22:0/20:4(5Z,8Z,11Z,14Z)) + Water => DG(22:0/20:4(5Z,8Z,11Z,14Z)/0:0) + Phosphate; catalysed by Phosphatidate phosphatase
5. DG(22:0/20:4(5Z,8Z,11Z,14Z)/0:0) + α-Linolenoyl-CoA => TG(22:0/20:4(5Z,8Z,11Z,14Z)/18:3(9Z,12Z,15Z)) + Coenzyme A; catalysed by Diacylglycerol O-acyltransferase

Proteins
Glycerol-3-phosphate dehydrogenase [NAD(+)], cytoplasmic (Gpd1, P13707)

Metabolites
Arachidonyl-CoA; Coenzyme A; DG(22:0/20:4(5Z,8Z,11Z,14Z)/0:0); Dihydroxyacetone phosphate; Docosanoyl-CoA; Glycerol 3-phosphate; Hydrogen Ion; LysoPA(22:0/0:0); NAD; NADH; PA(22:0/20:4(5Z,8Z,11Z,14Z)); Phosphate; TG(22:0/20:4(5Z,8Z,11Z,14Z)/18:3(9Z,12Z,15Z)); Water; α-Linolenoyl-CoA

Description
A triglyceride (TG, triacylglycerol, TAG, or triacylglyceride) is an ester derived from glycerol and three fatty acids. Triglycerides are the main constituents of body fat in humans and other animals, as well as vegetable fat. They are also present in the blood to enable the bidirectional transference of adipose fat and blood glucose from the liver, and are a major component of human skin oils. (Wikipedia) De novo biosynthesis of triglycerides is also known as the phosphatidic acid pathway, and it is mainly associated with the liver and adipose tissue. All membrane-localized enzymes are coloured dark green in the image. First, dihydroxyacetone phosphate (or glycerone phosphate) from glycolysis is used by the cytosolic enzyme glycerol-3-phosphate dehydrogenase [NAD(+)] to synthesize sn-glycerol 3-phosphate. Second, the mitochondrial outer membrane enzyme glycerol-3-phosphate acyltransferase esterifies an acyl-group to the sn-1 position of sn-glycerol 3-phosphate to form 1-acyl-sn-glycerol 3-phosphate (lysophosphatidic acid or LPA). The next three steps are localized to the endoplasmic reticulum membrane. The enzyme 1-acyl-sn-glycerol-3-phosphate acyltransferase converts LPA into phosphatidic acid (1,2-diacyl-sn-glycerol 3-phosphate) by esterifying an acyl-group to the sn-2 position of the glycerol backbone. Next, magnesium-dependent phosphatidate phosphatase catalyzes the conversion of phosphatidic acid into diacylglycerol. Last, the enzyme diacylglycerol O-acyltransferase synthesizes triacylglycerol from diacylglycerol and a fatty acyl-CoA.